One subsystem of SRR9275370.asm1 (Gibbons-Lab/2021_microbiome_course_data), a genome-scale metabolic model of an organism or community that the file does not name: 48 reactions and 23 genes.
The model file names no subsystems; reactions are grouped by the subsystem or pathway that their identifiers have in BiGG, VMH, KEGG or MetaCyc, so a group may be only a fragment of its pathway.

- 2 D-Alanine + ATP <-> ADP + D-Alanyl-D-alanine + H+ + Phosphate in the cytosol. D-alanine-D-alanine ligase (reversible) (EC 6.3.2.4), encoded by k141_42_3. Rhea 11224, 11225; KEGG R01150; MetaNetX MNXR95678.
- D-Alanyl-D-alanine + ATP + UDP-N-acetylmuramoyl-L-alanyl-D-gamma-glutamyl-meso-2,6-diaminopimelate -> ADP + H+ + Phosphate + UDP-N-acetylmuramoyl-L-alanyl-D-glutamyl-meso-2,6-diaminopimeloyl-D-alanyl-D-alanine in the cytosol. UDP-N-acetylmuramoyl-L-alanyl-D-glutamyl-meso-2,6-diaminopimeloyl-D-alanyl-D-alanine synthetase (EC 6.3.2.10), encoded by k141_0_10. MetaNetX MNXR105094.
- Undecaprenyl phosphate + UDP-N-acetylmuramoyl-L-alanyl-D-glutamyl-meso-2,6-diaminopimeloyl-D-alanyl-D-alanine -> Undecaprenyl-diphospho-N-acetylmuramoyl-L-alanyl-D-glutamyl-meso-2,6-diaminopimeloyl-D-alanyl-D-alanine + UMP in the cytosol. Phospho-N-acetylmuramoyl-pentapeptide-transferase (meso-2,6-diaminopimelate) (EC 2.7.8.13), encoded by k141_0_9. MetaNetX MNXR102373.
- UDP-N-acetyl-D-glucosamine + Undecaprenyl-diphospho-N-acetylmuramoyl-L-alanyl-D-glutamyl-meso-2,6-diaminopimeloyl-D-alanyl-D-alanine -> H+ + Undecaprenyl-diphospho-N-acetylmuramoyl-(N-acetylglucosamine)-L-ala-D-glu-meso-2,6-diaminopimeloyl-D-ala-D-ala + UDP in the cytosol. UDP-N-acetylglucosamine-N-acetylmuramyl-(pentapeptide)pyrophosphoryl-undecaprenol N-acetylglucosamine transferase (EC 2.4.1.227), encoded by k141_0_6. Rhea 31227, 31228; KEGG R05032, R06174; MetaNetX MNXR139325.
- ATP [cytosol] + Coenzyme A [cytosol] + Decanoate (n-C10:0) [periplasm] + H+ [periplasm] -> AMP [cytosol] + Decanoyl-CoA (n-C10:0CoA) [cytosol] + H+ [cytosol] + Diphosphate [cytosol]. Fatty-acid-CoA ligase (decanoate transport via vectoral Co-A coupling), encoded by k141_20_7 or k141_56_46. MetaNetX MNXR99142.
- Decanoyl-CoA (n-C10:0CoA) + H2O -> Coenzyme A + Decanoate (n-C10:0) + H+ in the cytosol. Fatty-acid-CoA thioesterase (decanoate) (EC 3.1.2.2), encoded by k141_32_1. MetaNetX MNXR99127.
- ATP [cytosol] + Coenzyme A [cytosol] + Dodecanoate (n-C12:0) [periplasm] + H+ [periplasm] -> AMP [cytosol] + Dodecanoyl-CoA (n-C12:0CoA) [cytosol] + H+ [cytosol] + Diphosphate [cytosol]. Fatty-acid-CoA ligase (dodecanoate transport via vectoral Co-A coupling), encoded by k141_20_7 or k141_56_46. MetaNetX MNXR99144.
- Dodecanoyl-CoA (n-C12:0CoA) + H2O -> Coenzyme A + Dodecanoate (n-C12:0) + H+ in the cytosol. Fatty-acid-CoA thioesterase (dodecanoate) (EC 3.1.2.2), encoded by k141_32_1. MetaNetX MNXR99128.
- Acyl carrier protein + ATP + Dodecanoate (n-C12:0) -> AMP + Dodecanoyl-ACP (n-C12:0ACP) + Diphosphate in the cytosol. Acyl-[acyl-carrier-protein] synthetase  (n-C12:0) (EC 6.2.1.), encoded by k141_33_25. MetaNetX MNXR95146.
- Dodecanoyl-ACP (n-C12:0ACP) + H2O -> Acyl carrier protein + Dodecanoate (n-C12:0) + H+ in the cytosol. Fatty-acyl-ACP hydrolase (EC 3.1.2.21), encoded by k141_41_9. MetaNetX MNXR99087.
- Acyl carrier protein + ATP + Tetradecenoate (n-C14:1) -> AMP + Diphosphate + Cis-tetradec-7-enoyl-[acyl-carrier protein] (n-C14:1) in the cytosol. Acyl-[acyl-carrier-protein] synthetase  (n-C14:1) (EC 6.2.1.20), encoded by k141_33_25. MetaNetX MNXR95141.
- H2O + Cis-tetradec-7-enoyl-[acyl-carrier protein] (n-C14:1) -> Acyl carrier protein + H+ + Tetradecenoate (n-C14:1) in the cytosol. Fatty-acyl-ACP hydrolase (EC 3.1.2.14), encoded by k141_41_9. MetaNetX MNXR99093.
- Acyl carrier protein + ATP + Hexadecenoate (n-C16:1) -> AMP + Cis-hexadec-9-enoyl-[acyl-carrier protein] (n-C16:1) + Diphosphate in the cytosol. Acyl-[acyl-carrier-protein] synthetase  (n-C16:1), encoded by k141_33_25. MetaNetX MNXR95143.
- H2O + Cis-hexadec-9-enoyl-[acyl-carrier protein] (n-C16:1) -> Acyl carrier protein + H+ + Hexadecenoate (n-C16:1) in the cytosol. Fatty-acyl-ACP hydrolase (EC 3.1.2.14), encoded by k141_41_9. MetaNetX MNXR99103.
- Acyl carrier protein + ATP + Octanoate (n-C8:0) -> AMP + Octanoyl-ACP (n-C8:0ACP) + Diphosphate in the cytosol. Acyl-[acyl-carrier-protein] synthetase  (n-C8:0) (EC 6.2.1.), encoded by k141_33_25. MetaNetX MNXR95148.
- H2O + Octanoyl-ACP (n-C8:0ACP) -> Acyl carrier protein + H+ + Octanoate (n-C8:0) in the cytosol. Fatty-acyl-ACP hydrolase (EC 3.1.2.21), no gene assigned. MetaNetX MNXR99125.
- ATP [cytosol] + Coenzyme A [cytosol] + H+ [periplasm] + Tetradecanoate (n-C14:0) [periplasm] -> AMP [cytosol] + H+ [cytosol] + Diphosphate [cytosol] + Tetradecanoyl-CoA (n-C14:0CoA) [cytosol]. Fatty-acid-CoA ligase (tetradecanoate transport via vectoral Co-A coupling), encoded by k141_20_7 or k141_56_46. MetaNetX MNXR99147.
- H2O + Tetradecanoyl-CoA (n-C14:0CoA) -> Coenzyme A + H+ + Tetradecanoate (n-C14:0) in the cytosol. Fatty-acid-CoA thioesterase (tetradecanoate) (EC 3.1.2.2), encoded by k141_32_1. MetaNetX MNXR99129.
- ATP [cytosol] + Coenzyme A [cytosol] + H+ [periplasm] + Tetradecenoate (n-C14:1) [periplasm] -> AMP [cytosol] + H+ [cytosol] + Diphosphate [cytosol] + Tetradecenoyl-CoA (n-C14:1CoA) [cytosol]. Fatty-acid-CoA ligase (tetradecenoate transport via vectoral Co-A coupling), encoded by k141_20_7 or k141_56_46. MetaNetX MNXR99149.
- H2O + Tetradecenoyl-CoA (n-C14:1CoA) -> Coenzyme A + H+ + Tetradecenoate (n-C14:1) in the cytosol. Fatty-acid-CoA thioesterase (tetradecenoate), encoded by k141_32_1. MetaNetX MNXR99130.
- ATP [cytosol] + Coenzyme A [cytosol] + H+ [periplasm] + Hexadecanoate (n-C16:0) [periplasm] -> AMP [cytosol] + H+ [cytosol] + Palmitoyl-CoA (n-C16:0CoA) [cytosol] + Diphosphate [cytosol]. Fatty-acid-CoA ligase (hexadecanoate transport via vectoral Co-A coupling), encoded by k141_20_7 or k141_56_46. Rhea 51716, 51717; MetaNetX MNXR99155.
- H2O + Palmitoyl-CoA (n-C16:0CoA) -> Coenzyme A + H+ + Hexadecanoate (n-C16:0) in the cytosol. Fatty-acid-CoA thioesterase (hexadecanoate) (EC 3.1.2.2, 3.1.2.22), encoded by k141_32_1. Rhea 16645, 16646; KEGG R01274; MetaNetX MNXR99131.
- ATP [cytosol] + Coenzyme A [cytosol] + H+ [periplasm] + Hexadecenoate (n-C16:1) [periplasm] -> AMP [cytosol] + H+ [cytosol] + Hexadecenoyl-CoA (n-C16:1CoA) [cytosol] + Diphosphate [cytosol]. Fatty-acid-CoA ligase (hexadecenoate transport via vectoral Co-A coupling), encoded by k141_20_7 or k141_56_46. MetaNetX MNXR99158.
- H2O + Hexadecenoyl-CoA (n-C16:1CoA) -> Coenzyme A + H+ + Hexadecenoate (n-C16:1) in the cytosol. Fatty-acid-CoA thioesterase (hexadecenoate), encoded by k141_32_1. MetaNetX MNXR99132.
- ATP [cytosol] + Coenzyme A [cytosol] + H+ [periplasm] + Octadecanoate (n-C18:0) [periplasm] -> AMP [cytosol] + H+ [cytosol] + Diphosphate [cytosol] + Stearoyl-CoA (n-C18:0CoA) [cytosol]. Fatty-acid-CoA ligase (octadecanoate transport via vectoral Co-A coupling), encoded by k141_20_7 or k141_56_46. Rhea 51720, 51721; MetaNetX MNXR99167.
- H2O + Stearoyl-CoA (n-C18:0CoA) -> Coenzyme A + H+ + Octadecanoate (n-C18:0) in the cytosol. Fatty-acid-CoA thioesterase (octadecanoate) (EC 3.1.2.2), encoded by k141_32_1. Rhea 30139, 30140; KEGG R08174; MetaNetX MNXR99133.
- ATP [cytosol] + Coenzyme A [cytosol] + H+ [periplasm] + Octadecenoate (n-C18:1) [periplasm] -> AMP [cytosol] + H+ [cytosol] + Octadecenoyl-CoA (n-C18:1CoA) [cytosol] + Diphosphate [cytosol]. Fatty-acid-CoA ligase (octadecenoate transport via vectoral Co-A coupling), encoded by k141_20_7 or k141_56_46. MetaNetX MNXR99173.
- H2O + Octadecenoyl-CoA (n-C18:1CoA) -> Coenzyme A + H+ + Octadecenoate (n-C18:1) in the cytosol. Fatty-acid-CoA thioesterase (octadecenoate), encoded by k141_32_1. MetaNetX MNXR99134.
- ATP [cytosol] + Coenzyme A [cytosol] + H+ [periplasm] + Hexanoate (n-C6:0) [periplasm] -> AMP [cytosol] + H+ [cytosol] + Hexanoyl-CoA (n-C6:0CoA) [cytosol] + Diphosphate [cytosol]. Fatty-acid-CoA ligase (hexanoate transport via vectoral Co-A coupling), encoded by k141_20_7 or k141_56_46. MetaNetX MNXR99204.
- H2O + Hexanoyl-CoA (n-C6:0CoA) -> Coenzyme A + H+ + Hexanoate (n-C6:0) in the cytosol. Fatty-acid-CoA thioesterase (hexanoate), encoded by k141_32_1. MetaNetX MNXR99139.
- ATP [cytosol] + Coenzyme A [cytosol] + H+ [periplasm] + Octanoate (n-C8:0) [periplasm] -> AMP [cytosol] + H+ [cytosol] + Octanoyl-CoA (n-C8:0CoA) [cytosol] + Diphosphate [cytosol]. Fatty-acid-CoA ligase (octanoate transport via vectoral Co-A coupling), encoded by k141_20_7 or k141_56_46. Rhea 51824, 51825; MetaNetX MNXR99206.
- H2O + Octanoyl-CoA (n-C8:0CoA) -> Coenzyme A + H+ + Octanoate (n-C8:0) in the cytosol. Fatty-acid-CoA thioesterase (octanoate), encoded by k141_32_1. Rhea 30143, 30144; MetaNetX MNXR99140.
- Acetyl-CoA + D-Glucosamine 1-phosphate -> N-Acetyl-D-glucosamine 1-phosphate + Coenzyme A + H+ in the cytosol. Glucosamine-1-phosphate N-acetyltransferase (EC 2.3.1.157, 2.3.1.4), encoded by k141_55_11. MetaNetX MNXR99841.
- N-Acetyl-D-glucosamine 1-phosphate + H+ + UTP -> Diphosphate + UDP-N-acetyl-D-glucosamine in the cytosol. UDP-N-acetylglucosamine diphosphorylase (EC 2.7.7.23), encoded by k141_55_11. MetaNetX MNXR105033.
- Phosphoenolpyruvate + UDP-N-acetyl-D-glucosamine -> Phosphate + UDP-N-acetyl-3-O-(1-carboxyvinyl)-D-glucosamine in the cytosol. UDP-N-acetylglucosamine 1-carboxyvinyltransferase (EC 2.5.1.7), encoded by k141_9_25. Rhea 18681, 18682; KEGG R00660; MetaNetX MNXR105032.
- H+ + Nicotinamide adenine dinucleotide phosphate - reduced + UDP-N-acetyl-3-O-(1-carboxyvinyl)-D-glucosamine -> Nicotinamide adenine dinucleotide phosphate + UDP-N-acetylmuramate in the cytosol. UDP-N-acetylenolpyruvoylglucosamine reductase (EC 1.3.1.98), encoded by k141_36_21. Rhea 12248, 12249; KEGG R03192; MetaNetX MNXR141027.
- L-Alanine + ATP + UDP-N-acetylmuramate -> ADP + H+ + Phosphate + UDP-N-acetylmuramoyl-L-alanine in the cytosol. UDP-N-acetylmuramoyl-L-alanine synthetase (EC 6.3.2.8), encoded by k141_0_5 or k141_42_93. Rhea 23372, 23373; KEGG R03193; MetaNetX MNXR141024.
- ATP + D-Glutamate + UDP-N-acetylmuramoyl-L-alanine -> ADP + H+ + Phosphate + UDP-N-acetylmuramoyl-L-alanyl-D-glutamate in the cytosol. UDP-N-acetylmuramoyl-L-alanyl-D-glutamate synthetase (EC 6.3.2.9), encoded by k141_0_8. Rhea 16429, 16430; KEGG R02783; MetaNetX MNXR105038.
- Meso-2,6-Diaminoheptanedioate + ATP + UDP-N-acetylmuramoyl-L-alanyl-D-glutamate -> ADP + H+ + Phosphate + UDP-N-acetylmuramoyl-L-alanyl-D-gamma-glutamyl-meso-2,6-diaminopimelate in the cytosol. UDP-N-acetylmuramoyl-L-alanyl-D-glutamyl-meso-2,6-diaminopimelate synthetase (EC 6.3.2.13), encoded by k141_0_10 or k141_0_8 or k141_4_55. MetaNetX MNXR105013.
- D-Glucose 1-phosphate + H+ + UTP -> Diphosphate + UDPglucose in the cytosol. UTP-glucose-1-phosphate uridylyltransferase (irreversible) (EC 2.7.7.64, 2.7.7.9), encoded by k141_18_4. Rhea 19889, 19890; KEGG R00289; MetaNetX MNXR143121.
- D-Fructose 6-phosphate + L-Glutamine -> D-Glucosamine 6-phosphate + L-Glutamate in the cytosol. Glutamine-fructose-6-phosphate transaminase (EC 2.6.1.16), encoded by k141_14_19. MetaNetX MNXR100107.
- D-Glucosamine 1-phosphate <-> D-Glucosamine 6-phosphate in the cytosol. Phosphoglucosamine mutase (EC 5.4.2.10), encoded by k141_70_5. Rhea 23424, 23425; KEGG R02060; MetaNetX MNXR102526.
- D-Glutamate <-> L-Glutamate in the cytosol. Glutamate racemase (EC 5.1.1.3), encoded by k141_16_45. Rhea 12813, 12814; KEGG R00260; MetaNetX MNXR100288.
- H2O + 1D-myo-Inositol 1-phosphate -> Myo-Inositol + Phosphate in the cytosol. Myo-inositol 1-phosphatase (EC 3.1.3.25), encoded by k141_23_34. Rhea 27670, 27671; KEGG R01185; MetaNetX MNXR101570.
- H2O + Undecaprenyl diphosphate -> H+ + Phosphate + Undecaprenyl phosphate in the cytosol. Undecaprenyl-diphosphatase, encoded by k141_51_17. Rhea 17069, 17070; MetaNetX MNXR105042.
- H2O + Undecaprenyl diphosphate -> H+ + Phosphate + Undecaprenyl phosphate in the extracellular space. Undecaprenyl-diphosphatase (periplasm), encoded by k141_51_17. Rhea 17069, 17070; MetaNetX MNXR105042.
- GDP-D-mannose + H2O -> GMP + 2 H+ + D-Mannose 1-phosphate in the cytosol. GDP-mannose phyrophosphatase (EC 3.6.1.-, 3.6.1.21), no gene assigned. Rhea 27978, 27979; KEGG R00881; MetaNetX MNXR100092.
- GDP + H+ + D-Mannose 1-phosphate -> GDP-D-mannose + Phosphate in the cytosol. Mannose-1-phosphate guanylyltransferase (GDP) (EC 2.7.7.22), encoded by k141_56_38. Rhea 12905, 12906; KEGG R00883; MetaNetX MNXR101376.

Subsystem: Cell Envelope Biosynthesis